One subsystem of KBase model GCF_000964565.1, a genome-scale metabolic model of Yersinia ruckeri: 6 reactions and 5 genes.
The model file names no subsystems; reactions are grouped by the subsystem or pathway that their identifiers have in BiGG, VMH, KEGG or MetaCyc, so a group may be only a fragment of its pathway.

1. (S)-3-Hydroxybutanoyl-CoA:NAD+ oxidoreductase, EC 1.1.1.211, 1.1.1.35
   NAD + (S)-3-Hydroxybutyryl-CoA <-> NADH + H+ + Acetoacetyl-CoA  (cytosol)
   Genes: UGYR_RS08895 and UGYR_RS05080

2. Acetyl-CoA:acetyl-CoA C-acetyltransferase, EC 2.3.1.9
   2 Acetyl-CoA <-> CoA + Acetoacetyl-CoA  (cytosol)
   Genes: (UGYR_RS08900 and UGYR_RS05085) or (UGYR_RS08900 and UGYR_RS05085)

3. acyl-CoA dehydrogenase (octanoyl-CoA)
   NADH + H+ + (2E)-Octenoyl-CoA -> NAD + Octanoyl-CoA  (cytosol)
   Genes: UGYR_RS14145

4. acyl-CoA dehydrogenase (tetradecanoyl-CoA)
   NADH + H+ + (2E)-Tetradecenoyl-CoA -> NAD + Myristoyl-CoA  (cytosol)
   Genes: UGYR_RS14145

5. (S)-3-Hydroxybutanoyl-CoA 3-epimerase, EC 5.1.2.3
   (S)-3-Hydroxybutyryl-CoA <-> (R)-3-Hydroxybutanoyl-CoA  (cytosol)
   Genes: UGYR_RS08895 and UGYR_RS05080

6. (S)-3-Hydroxybutanoyl-CoA hydro-lyase, EC 4.2.1.-, 4.2.1.17, 4.2.1.55
   (S)-3-Hydroxybutyryl-CoA <-> H2O + Crotonyl-CoA  (cytosol)
   Genes: UGYR_RS08895 and UGYR_RS05080

Subsystem: Fatty Acid Degradation